Phosphatidylethanolamine Biosynthesis PE(20:0/20:5(5Z,8Z,11Z,14Z,17Z)) (SMP0087769, PW088788)

Organism: Rattus norvegicus
Category: Metabolite Pathway / Metabolic

Reactions:
1. Ethanolamine + Adenosine triphosphate => Adenosine diphosphate + Hydrogen Ion + O-Phosphoethanolamine; enzyme: Choline/ethanolamine kinase (Chka); EC 2.7.1.82
2. Cytidine triphosphate + O-Phosphoethanolamine => CDP-Ethanolamine + Pyrophosphate; enzyme: Ethanolamine-phosphate cytidylyltransferase (Pcyt2); EC 2.7.7.14
3. CDP-Ethanolamine + DG(20:0/20:5(5Z,8Z,11Z,14Z,17Z)/0:0) => Cytidine monophosphate + PE(20:0/20:5(5Z,8Z,11Z,14Z,17Z)); enzyme: Cholinephosphotransferase 1 (Chpt1)
4. Transport: PE(20:0/20:5(5Z,8Z,11Z,14Z,17Z)) [Endoplasmic Reticulum Membrane] => PE(20:0/20:5(5Z,8Z,11Z,14Z,17Z)) [Mitochondrial Inner Membrane]
5. L-Serine + PC(20:0/20:5(5Z,8Z,11Z,14Z,17Z)) => Choline + PS(20:0/20:5(5Z,8Z,11Z,14Z,17Z)); enzyme: Phosphatidylserine synthase 1 (Ptdss1); EC 2.7.8.-
6. Transport: PS(20:0/20:5(5Z,8Z,11Z,14Z,17Z)) [Endoplasmic Reticulum Membrane] => PS(20:0/20:5(5Z,8Z,11Z,14Z,17Z)) [Mitochondrial Inner Membrane]
7. PS(20:0/20:5(5Z,8Z,11Z,14Z,17Z)) => Carbon dioxide + PE(20:0/20:5(5Z,8Z,11Z,14Z,17Z)); enzyme: Phosphatidylserine decarboxylase proenzyme, mitochondrial (Pisd)

Linked pathways:
Phosphatidylcholine Biosynthesis via PC(20:0/20:5(5Z,8Z,11Z,14Z,17Z))

Proteins:
Phosphatidylserine decarboxylase proenzyme, mitochondrial (Pisd, D3ZAW2); Phosphatidylserine synthase 1 (Ptdss1, Q5PQL5); Ethanolamine-phosphate cytidylyltransferase (Pcyt2, O88637); Choline kinase alpha (Chka, Q01134); Cholinephosphotransferase 1 (Chpt1, Q66H21)

Metabolites:
Adenosine diphosphate; Adenosine triphosphate; CDP-Ethanolamine; Carbon dioxide; Choline; Cytidine monophosphate; Cytidine triphosphate; DG(20:0/20:5(5Z,8Z,11Z,14Z,17Z)/0:0); Ethanolamine; Hydrogen Ion; L-Serine; O-Phosphoethanolamine; PC(20:0/20:5(5Z,8Z,11Z,14Z,17Z)); PE(20:0/20:5(5Z,8Z,11Z,14Z,17Z)); PS(20:0/20:5(5Z,8Z,11Z,14Z,17Z)); Pyrophosphate

Description:
Phosphatidylethanolamines (PE) are a class of phospholipids that incorporate a phosphoric acid headgroup into a diacylglycerol backbone. They are the second most abundant phospholipid in eukaryotic cell membranes, and contrary to phosphatidylcholine, it is concentrated with phosphatidylserine in the cell membrane's inner leaflet. In the visualization, all enzymes that are dark green in colour are membrane-localized. The first pathway synthesizes phosphatidylethanolamine from ethanolamine via the Kennedy pathway. First, the cytosol-localized enzyme choline/ethanolamine kinase catalyzes the conversion of choline into phosphocholine. Second, choline-phosphate cytidylyltransferase, localized to the endoplasmic reticulum membrane, catalyzes the conversion of phosphocholine to CDP-choline. Last, choline/ethanolaminephosphotransferase catalyzes phosphatidylcholine biosynthesis from CDP-choline. It requires either magnesium or manganese ions as cofactors. Phosphatidylethanolamine is also synthesized from phosphatidylserine at the mitochondrial inner membrane by phosphatidylserine decarboxylase. Phosphatidylserine, itself, is synthesized using a base-exchange reaction with phosphatidylcholine. This reaction is catalyzed by phosphatidylserine synthase which is located in the endoplasmic reticulum membrane.

References:
PMID 15057822, PMID 15632090, PMID 22673903, PMID 15489334, PMID 6862014, PMID 2618245